SRR9220508.asm1 (Gibbons-Lab/2021_microbiome_course_data): Arginine and proline metabolism
Organism: an organism or community that the file does not name
57 reactions and 54 genes.
The model file names no subsystems; reactions are grouped by the subsystem or pathway that their identifiers have in BiGG, VMH, KEGG or MetaCyc, so a group may be only a fragment of its pathway.

reaction | equation | compartment | EC | gene rule | PMID
Acetylornithine deacetylase | N2-Acetyl-L-ornithine + H2O => Acetate + Ornithine | cytosol | 3.5.1.14, 3.5.1.16 | k141_28_98 or k141_79_91 | -
Ornithine carbamoyltransferase | Carbamoyl phosphate + Ornithine <=> L-Citrulline + H+ + Phosphate | cytosol | 2.1.3.3 | k141_129_21 | -
Argininosuccinate synthase | L-Aspartate + ATP + L-Citrulline => AMP + N(omega)-(L-Arginino)succinate + H+ + Diphosphate | cytosol | 6.3.4.5 | k141_157_95 or k141_79_94 | -
Argininosuccinate lyase | N(omega)-(L-Arginino)succinate <=> L-Arginine + Fumarate | cytosol | 4.3.2.1 | k141_157_95 or k141_79_94 | -
Arginine decarboxylase | L-Arginine + H+ => Agmatine + CO2 | cytosol | 4.1.1.19 | k141_76_114 or k141_80_209 | -
Agmatinase | Agmatine + H2O => Putrescine + Urea | cytosol | 3.5.3.11 | k141_80_211 | -
Putrescine Transaminase | 2-Oxoglutarate + Putrescine => 4-Aminobutanal + L-Glutamate | cytosol | 2.6.1.29, 2.6.1.82 | k141_80_506 or k141_80_54 | -
Aminobutyraldehyde dehydrogenase | 4-Aminobutanal + H2O + Nicotinamide adenine dinucleotide => 4-Aminobutanoate + 2 H+ + Nicotinamide adenine dinucleotide - reduced | cytosol | 1.2.1.-, 1.2.1.19, 1.2.1.3 | k141_144_57 or k141_150_14 or k141_28_72 or k141_44_23 | -
4-aminobutyrate transaminase | 4-Aminobutanoate + 2-Oxoglutarate => L-Glutamate + Succinic semialdehyde | cytosol | 2.6.1.19 | k141_28_74 or k141_65_119 or k141_80_506 | -
N-acetylglutamate synthase | Acetyl-CoA + L-Glutamate => N-Acetyl-L-glutamate + Coenzyme A + H+ | cytosol | 2.3.1.1 | k141_144_63 or k141_80_353 | -
Acetylglutamate kinase | N-Acetyl-L-glutamate + ATP => N-Acetyl-L-glutamyl 5-phosphate + ADP | cytosol | 2.7.2.8 | k141_79_93 | -
N-acetyl-g-glutamyl-phosphate reductase | N-Acetyl-L-glutamate 5-semialdehyde + Nicotinamide adenine dinucleotide phosphate + Phosphate <=> N-Acetyl-L-glutamyl 5-phosphate + H+ + Nicotinamide adenine dinucleotide phosphate - reduced | cytosol | 1.2.1.38 | k141_79_92 | -
Acetylornithine transaminase | N2-Acetyl-L-ornithine + 2-Oxoglutarate <=> N-Acetyl-L-glutamate 5-semialdehyde + L-Glutamate | cytosol | 2.6.1.11 | k141_28_74 or k141_30_174 or k141_65_119 or k141_80_506 or k141_80_54 | -
N-acetylornithine deacetylase | N-Acetyl-L-glutamate 5-semialdehyde + H2O => Acetate + L-Glutamate 5-semialdehyde | cytosol | - | k141_79_91 | -
Ornithine transaminase | 2-Oxoglutarate + Ornithine <=> L-Glutamate 5-semialdehyde + L-Glutamate | cytosol | 2.6.1.13 | k141_30_174 or k141_65_119 or k141_80_54 | -
Glutamate 5-kinase | ATP + L-Glutamate => ADP + L-Glutamate 5-phosphate | cytosol | 2.7.2.11 | k141_153_10 or k141_153_11 | -
Glutamate-5-semialdehyde dehydrogenase | L-Glutamate 5-phosphate + H+ + Nicotinamide adenine dinucleotide phosphate - reduced => L-Glutamate 5-semialdehyde + Nicotinamide adenine dinucleotide phosphate + Phosphate | cytosol | 1.2.1.41 | k141_153_10 | -
Glutamate 5 semialdehyde dehydrogenase | L-Glutamate 5-phosphate + H+ + Nicotinamide adenine dinucleotide - reduced => L-Glutamate 5-semialdehyde + Nicotinamide adenine dinucleotide + Phosphate | cytosol | 1.2.1.41 | k141_153_10 | -
2-keto-4-methylthiobutyrate transamination | 2-keto-4-methylthiobutyrate + L-Glutamate => 2-Oxoglutarate + L-Methionine | cytosol | 2.6.1.5, 2.6.1.57 | k141_76_48 | -
L erythro 4 Hydroxyglutamate2 oxoglutarate aminotransferase | 2-Oxoglutarate + L erythro 4 Hydroxyglutamate => 4 Hydroxy 2 oxoglutarate + L-Glutamate | cytosol | 2.6.1.23 | k141_125_8 or k141_136_146 or k141_144_52 or k141_166_33 or k141_76_48 | -
Succinylornithine transaminase | 2-Oxoglutarate + N2-Succinyl-L-ornithine => L-Glutamate + N2-Succinyl-L-glutamate 5-semialdehyde | cytosol | 2.6.1.81 | k141_30_174 or k141_65_119 | -
Succinylglutamic semialdehyde dehydrogenase | H2O + Nicotinamide adenine dinucleotide + N2-Succinyl-L-glutamate 5-semialdehyde => 2 H+ + Nicotinamide adenine dinucleotide - reduced + N2-Succinyl-L-glutamate | cytosol | 1.2.1.71 | k141_65_117 | -
Succinylglutamate desuccinylase | H2O + N2-Succinyl-L-glutamate => L-Glutamate + Succinate | cytosol | 3.5.1.96 | k141_65_115 | -
Succinate-semialdehyde dehydrogenase (NAD) | H2O + Nicotinamide adenine dinucleotide + Succinic semialdehyde => 2 H+ + Nicotinamide adenine dinucleotide - reduced + Succinate | cytosol | 1.2.1.16, 1.2.1.24 | k141_28_8 or k141_71_22 or k141_80_507 or k141_80_7 | -
Succinate-semialdehyde dehydrogenase (NADP) | H2O + Nicotinamide adenine dinucleotide phosphate + Succinic semialdehyde => 2 H+ + Nicotinamide adenine dinucleotide phosphate - reduced + Succinate | cytosol | 1.2.1.16, 1.2.1.79 | k141_138_3 or k141_28_8 or k141_71_22 or k141_80_507 | -
Spermidine synthase | S-Adenosylmethioninamine + Putrescine => 5-Methylthioadenosine + H+ + Spermidine | cytosol | 2.5.1.16 | k141_129_293 | -
Methylthioadenosine nucleosidase | 5-Methylthioadenosine + H2O => 5-Methylthio-D-ribose + Adenine | cytosol | 3.2.2.16, 3.2.2.9 | k141_129_331 | -
5-methylthioribose kinase | 5-Methylthio-D-ribose + ATP => 5-Methylthio-5-deoxy-D-ribose 1-phosphate + ADP + H+ | cytosol | 2.7.1.100 | - | -
5-methylthioribose-1-phosphate isomerase | 5-Methylthio-5-deoxy-D-ribose 1-phosphate <=> 5-Methylthio-5-deoxy-D-ribulose 1-phosphate | cytosol | 5.3.1.23 | - | -
5-Methylthio-5-deoxy-D-ribulose 1-phosphate dehydratase | 5-Methylthio-5-deoxy-D-ribulose 1-phosphate => 2,3-diketo-5-methylthio-1-phosphopentane + H2O | cytosol | 4.2.1.109 | - | -
Glutathionylspermidine synthetase | ATP + Reduced glutathione + Spermidine => ADP + Glutathionylspermidine + H+ + Phosphate | cytosol | 6.3.1.8, 6.3.1.9 | k141_80_133 | -
Glutathionylspermidine amidase | Glutathionylspermidine + H2O => Reduced glutathione + Spermidine | cytosol | 3.5.1.-, 3.5.1.78 | k141_80_133 | -
Arginine racemase | L-Arginine <=> D-Arginine | cytosol | - | k141_76_47 | -
Arginine succinyltransferase | L-Arginine + Succinyl-CoA => Coenzyme A + H+ + N2-Succinyl-L-arginine | cytosol | 2.3.1.109 | k141_65_118 | -
Succinylarginine dihydrolase | 2 H2O + 2 H+ + N2-Succinyl-L-arginine => CO2 + 2 Ammonium + N2-Succinyl-L-ornithine | cytosol | 3.5.3.23 | k141_65_116 | -
Ornithine carbamoyltransferase  catabolic | L-Citrulline + H+ + Phosphate => Carbamoyl phosphate + Ornithine | cytosol | - | k141_129_21 | -
Ornithine Decarboxylase | H+ + Ornithine => CO2 + Putrescine | cytosol | 4.1.1.17 | k141_80_181 or k141_80_332 | -
Adenosylmethionine decarboxylase | S-Adenosyl-L-methionine + H+ => S-Adenosylmethioninamine + CO2 | cytosol | 4.1.1.50 | k141_129_292 | -
Aminopeptidase (pro-gly) | H2O + L-Prolinylglycine => Glycine + L-Proline | cytosol | - | k141_129_27 or k141_138_76 or k141_153_16 or k141_166_37 | -
Proline dehydrogenase | Flavin adenine dinucleotide oxidized + L-Proline => 1-Pyrroline-5-carboxylate + Flavin adenine dinucleotide reduced + H+ | cytosol | 1.5.-.-, 1.5.99.8 | k141_103_10 | -
1-pyrroline-5-carboxylate dehydrogenase | 1-Pyrroline-5-carboxylate + 2 H2O + Nicotinamide adenine dinucleotide => L-Glutamate + H+ + Nicotinamide adenine dinucleotide - reduced | cytosol | 1.2.1.88, 1.5.1.12 | k141_103_10 | -
Pyrroline-5-carboxylate reductase | 1-Pyrroline-5-carboxylate + 2 H+ + Nicotinamide adenine dinucleotide phosphate - reduced => Nicotinamide adenine dinucleotide phosphate + L-Proline | cytosol | 1.5.1.2 | k141_167_110 | -
Proline dehydrogenase (q8) | L-Proline + Ubiquinone-8 => 1-Pyrroline-5-carboxylate + H+ + Ubiquinol-8 | cytosol | - | k141_103_10 | -
Pyrroline-5-carboxylate reductase(nadh) | 1-Pyrroline-5-carboxylate + 2 H+ + Nicotinamide adenine dinucleotide - reduced => Nicotinamide adenine dinucleotide + L-Proline | cytosol | 1.5.1.2, 1.5.99.8 | k141_167_110 | -
PROR | L-Proline <=> D-Proline + H+ | cytosol | - | k141_112_3 | -
Arginine decarboxylase | L-Arginine + H+ => Agmatine + CO2 | periplasm | 4.1.1.19 | k141_80_209 | -
Carbamoyl-phosphate synthase (glutamine-hydrolysing) | 2 ATP + L-Glutamine + H2O + Bicarbonate => 2 ADP + Carbamoyl phosphate + L-Glutamate + 2 H+ + Phosphate | cytosol | 6.3.5.5 | k141_129_15 or k141_129_208 or k141_129_209 or (k141_129_208 and k141_129_209) | -
Oxoarginine decarboxylase | 2-Oxoarginine + H+ => CO2 + 4-Guanidinobutanal | cytosol | 4.1.1.75 | - | -
4 Guanidinobutanoate | 4-Guanidinobutanal + H2O + Nicotinamide adenine dinucleotide => 4 Guanidinobutanoate + 2 H+ + Nicotinamide adenine dinucleotide - reduced | cytosol | 1.2.1.54 | k141_28_72 | -
4-Guanidinobutanoate amidinohydrolase | 4 Guanidinobutanoate + H2O => 4-Aminobutanoate + Urea | cytosol | 3.5.3.7 | k141_80_211 | -
L hydroxyproline reductase  NAD | L 1 Pyrroline 3 hydroxy 5 carboxylate + 2 H+ + Nicotinamide adenine dinucleotide - reduced => Trans 4 Hydroxy L proline + Nicotinamide adenine dinucleotide | cytosol | 1.5.1.12, 1.5.1.2 | k141_167_110 | -
L hydroxyproline reductase  NADP | L 1 Pyrroline 3 hydroxy 5 carboxylate + 2 H+ + Nicotinamide adenine dinucleotide phosphate - reduced <=> Trans 4 Hydroxy L proline + Nicotinamide adenine dinucleotide phosphate | cytosol | 1.5.1.12, 1.5.1.2 | k141_167_110 | -
Trans-4-Hydroxy-L-proline:NAD+ 5-oxidoreductase Arginine and proline metabolism EC:1.5.1.2 | Trans 4 Hydroxy L proline + Nicotinamide adenine dinucleotide <=> L 1 Pyrroline 3 hydroxy 5 carboxylate + 2 H+ + Nicotinamide adenine dinucleotide - reduced | cytosol | 1.5.1.12, 1.5.1.2 | k141_103_10 | -
L-1-pyrroline-3-hydroxy-5-carboxylate dehydrogenase | L 1 Pyrroline 3 hydroxy 5 carboxylate + 2 H2O + Nicotinamide adenine dinucleotide => L erythro 4 Hydroxyglutamate + H+ + Nicotinamide adenine dinucleotide - reduced | cytosol | 1.2.1.88, 1.5.1.12 | k141_103_10 | -
PY5CCR | L 1 Pyrroline 3 hydroxy 5 carboxylate + Nicotinamide adenine dinucleotide - reduced + 2 H+ => Trans 4 Hydroxy L proline + Nicotinamide adenine dinucleotide | cytosol | - | k141_167_110 | -
PY5CCR2 | L 1 Pyrroline 3 hydroxy 5 carboxylate + Nicotinamide adenine dinucleotide phosphate - reduced + 2 H+ => Trans 4 Hydroxy L proline + Nicotinamide adenine dinucleotide phosphate | cytosol | - | k141_167_110 | -
PY5CDHE | L 1 Pyrroline 3 hydroxy 5 carboxylate + 2 H2O + Nicotinamide adenine dinucleotide phosphate => L erythro 4 Hydroxyglutamate + H+ + Nicotinamide adenine dinucleotide phosphate - reduced | cytosol | - | k141_103_10 | -